One subsystem of 87541.3 (emmamglass/bacterialvaginosis_interactions), a genome-scale metabolic model of Aerococcus christensenii: 12 reactions and 12 genes.
The model file names no subsystems; reactions are grouped by the subsystem or pathway that their identifiers have in BiGG, VMH, KEGG or MetaCyc, so a group may be only a fragment of its pathway.
Identifiers like acg:AWM71_05615 are KEGG genes, often of other species, which seem to stand in for this genome's matching genes.

1. Rxnbwi-19.X, EC 2.7.1.23
   ATP + NAD <-> NADP + ADP + H+  (cytosol)
   Genes: acg:AWM71_05615

2. 2,6-dihydroxypseudooxynicotinehydrolase, EC 3.7.1.-, 3.7.1.19
   2,6-Dihydroxypseudooxynicotine + H2O <-> 4-Methylaminobutyrate + 2,6-Dihydroxypyridine + H+  (cytosol)
   Genes: nca:Noca_0613

3. Nicotinamide-D-ribonucleotide amidohydrolase, EC 3.5.1.42
   Nicotinamide ribonucleotide + H2O <-> Nicotinate ribonucleotide + NH3  (cytosol)
   Genes: acg:AWM71_05555

4. Atp:Nicotinamide-Nucleotide Adenylyltransferase, Nucleus, EC 2.7.7.1, 2.7.7.18
   ATP + Nicotinate ribonucleotide -> Deamido-NAD + PPi  (cytosol)
   Genes: mul:MUL_3692 or acg:AWM71_05880 or clt:CM240_1495 or smf:Smon_0517

5. Nad(+) Synthetase, EC 6.3.1.5, 6.3.5.1
   ATP + NH3 + Deamido-NAD -> NAD + PPi + AMP + 2 H+  (cytosol)
   Genes: acg:AWM71_04000

6. Nicotinate Phosphoribosyltransferase, EC 2.4.2.11
   PPi + Nicotinate ribonucleotide <-> Niacin + PRPP  (cytosol)
   Genes: acg:AWM71_03995 or aaxa:NCTC10138_01451

7. Nicotinate-Nucleotide:Pyrophosphate Phosphoribosyltransferase (Carboxylating), EC 2.4.2.19
   H+ + PRPP + Quinolinate -> CO2 + PPi + Nicotinate ribonucleotide  (cytosol)

8. Nicotinate D-ribonucleotide phosphohydrolase, EC 3.1.3.5
   H2O + Nicotinate ribonucleotide -> Nicotinate D-ribonucleoside + Phosphate  (cytosol)
   Genes: bana:BARAN1_0251

9. Atp:Nicotinamide-Nucleotide Adenylyltransferase, Nucleus, EC 2.7.7.1, 2.7.7.18
   ATP + Nicotinamide ribonucleotide <-> NAD + PPi  (cytosol)
   Genes: mul:MUL_3692 or acg:AWM71_05880 or clt:CM240_1495 or smf:Smon_0517

10. N-ribosylnicotinamide ribohydrolase, EC 3.2.2.-, 3.2.2.1
   N-Ribosylnicotinamide + H2O -> Nicotinamide + beta-D-Ribofuranose + H+  (cytosol)
   Genes: ppe:PEPE_0161

11. Nicotinamide ribonucleotide phosphohydrolase, EC 3.1.3.5
   H2O + Nicotinamide ribonucleotide <-> Phosphate + N-Ribosylnicotinamide  (cytosol)
   Genes: bana:BARAN1_0251

12. ATP:N-ribosylnicotinamide 5'-phosphotransferase, EC 2.7.1.22
   ATP + N-Ribosylnicotinamide <-> ADP + H+ + Nicotinamide ribonucleotide  (cytosol)
   Genes: smf:Smon_0517

Genes: acg:AWM71_05555, mul:MUL_3692, acg:AWM71_05880, clt:CM240_1495, smf:Smon_0517, acg:AWM71_05615, acg:AWM71_03995, aaxa:NCTC10138_01451, ppe:PEPE_0161, bana:BARAN1_0251, acg:AWM71_04000, nca:Noca_0613

Subsystem: Nicotinate and nicotinamide metabolism